cholesterol degradation to androstenedione I (cholesterol oxidase) in an organism or community that the file does not name
Subsystem of filtered-Reactions.tbl (DriesClose/Validation-PaRMMoSaHN), a genome-scale metabolic model of an organism or community that the file does not name. It holds 22 reactions and 2 genes.

1. Succinyl-CoA:acetyl-CoA C-acyltransferase, EC 2.3.1.9, 2.3.1.16
   CoA + 3-Oxoadipyl-CoA → Acetyl-CoA + Succinyl-CoA  (cytosol)
   Genes: MAHDIM_08525 or MAHDIM_10125
   KEGG R00829; MetaNetX MNXR94967

2. acetyl-CoA:propanoyl-CoA 2-C-acetyltransferase, EC 2.3.1.9, 2.3.1.16
   Acetyl-CoA + Propionyl-CoA ⇌ CoA + 2-Methylacetoacetyl-CoA  (cytosol)
   Genes: MAHDIM_08525 or MAHDIM_10125
   KEGG R00927; MetaNetX MNXR95195

3. butanoyl-CoA:acetyl-CoA C-butanoyltransferase, EC 2.3.1.9, 2.3.1.16
   Acetyl-CoA + Butyryl-CoA ⇌ CoA + 3-Oxohexanoyl-CoA  (cytosol)
   Genes: MAHDIM_08525 or MAHDIM_10125
   KEGG R01177; MetaNetX MNXR95196

4. Octanoyl-CoA:acetyl-CoA C-acyltransferase, EC 2.3.1.9, 2.3.1.16
   Acetyl-CoA + Octanoyl-CoA ⇌ CoA + 3-Oxodecanoyl-CoA  (cytosol)
   Genes: MAHDIM_08525 or MAHDIM_10125
   KEGG R03778; MetaNetX MNXR95198

5. myristoyl-CoA:acetylCoA C-myristoyltransferase, EC 2.3.1.9, 2.3.1.16
   Acetyl-CoA + Myristoyl-CoA ⇌ CoA + 3-Oxopalmitoyl-CoA  (cytosol)
   Genes: MAHDIM_08525 or MAHDIM_10125
   KEGG R03991; MetaNetX MNXR95203

6. Decanoyl-CoA:acetyl-CoA C-acyltransferase, EC 2.3.1.9, 2.3.1.16
   Acetyl-CoA + Decanoyl-CoA ⇌ CoA + 3-Oxododecanoyl-CoA  (cytosol)
   Genes: MAHDIM_08525 or MAHDIM_10125
   KEGG R04742; MetaNetX MNXR95200

7. Hexanoyl-CoA:acetyl-CoA C-acyltransferase, EC 2.3.1.9, 2.3.1.16
   Acetyl-CoA + Hexanoyl-CoA ⇌ CoA + 3-Oxooctanoyl-CoA  (cytosol)
   Genes: MAHDIM_08525 or MAHDIM_10125
   KEGG R04747; MetaNetX MNXR109092

8. rxn03796, EC 2.3.1.9, 2.3.1.16
   CoA + Benzoyl acetyl-CoA ⇌ H+ + Acetyl-CoA + Benzoyl-CoA  (cytosol)
   Genes: MAHDIM_08525 or MAHDIM_10125
   KEGG R05506; MetaNetX MNXR109642

9. Acyl-CoA:acetyl-CoA C-acyltransferase, EC 2.3.1.9, 2.3.1.16
   Acetyl-CoA + Acyl-CoA ⇌ CoA + 3-Oxoacyl-CoA  (cytosol)
   Genes: MAHDIM_08525 or MAHDIM_10125
   KEGG R00391; MetaNetX MNXR100928

10. Lauroyl-CoA:acetyl-CoA C-acyltransferase, EC 2.3.1.9, 2.3.1.16
   Acetyl-CoA + Lauroyl-CoA ⇌ CoA + 3-Oxotetradecanoyl-CoA  (cytosol)
   Genes: MAHDIM_08525 or MAHDIM_10125
   KEGG R03858; MetaNetX MNXR95201

11. rxn07681, EC 2.3.1.9, 2.3.1.16
   Acetyl-CoA + OPC6-CoA ⇌ CoA + 3-Oxo-OPC8-CoA  (cytosol)
   Genes: MAHDIM_08525 or MAHDIM_10125
   KEGG R07891; MetaNetX MNXR111474

12. rxn07685, EC 2.3.1.9, 2.3.1.16
   Acetyl-CoA + OPC4-CoA ⇌ CoA + 3-Oxo-OPC6-CoA  (cytosol)
   Genes: MAHDIM_08525 or MAHDIM_10125
   KEGG R07895; MetaNetX MNXR111478

13. rxn07689, EC 2.3.1.9, 2.3.1.16
   Acetyl-CoA + (+)-7-Isojasmonic acid CoA ⇌ CoA + 3-Oxo-OPC4-CoA  (cytosol)
   Genes: MAHDIM_08525 or MAHDIM_10125
   KEGG R07899; MetaNetX MNXR111482

14. rxn07727, EC 2.3.1.9, 2.3.1.16
   Acetyl-CoA + (4Z,7Z,10Z,13Z,16Z,19Z)-Docosahexaenoyl-CoA ⇌ CoA + (6Z,9Z,12Z,15Z,18Z,21Z)-3-Oxotetracosahexa-6,9,12,15,18,21-enoyl-CoA  (cytosol)
   Genes: MAHDIM_08525 or MAHDIM_10125
   KEGG R07937; MetaNetX MNXR111520

15. rxn07743, EC 2.3.1.9, 2.3.1.16
   Acetyl-CoA + (4Z,7Z,10Z,13Z,16Z)-Docosapentaenoyl-CoA ⇌ CoA + (6Z,9Z,12Z,15Z,18Z)-3-Oxotetracosapenta-6,9,12,15,18-enoyl-CoA  (cytosol)
   Genes: MAHDIM_08525 or MAHDIM_10125
   KEGG R07953; MetaNetX MNXR111536

16. 7-methyl-3-oxo-6-octenoyl-CoA:acetyl-CoA C-acyltransferase, EC 2.3.1.9, 2.3.1.16
   CoA + 7-Methyl-3-oxo-6-octenoyl-CoA ⇌ Acetyl-CoA + 5-Methylhex-4-enoyl-CoA  (cytosol)
   Genes: MAHDIM_08525 or MAHDIM_10125
   KEGG R08091; MetaNetX MNXR111670

17. 3-methylcrotonyl-CoA:acetyl-CoA C-acyltransferase, EC 2.3.1.9, 2.3.1.16
   CoA + 5-Methyl-3-oxo-4-hexenoyl-CoA ⇌ H+ + Acetyl-CoA + Dimethylacryloyl-CoA  (cytosol)
   Genes: MAHDIM_08525 or MAHDIM_10125
   KEGG R08095; MetaNetX MNXR111674

18. 3-ketoacyl-CoA thiolase, EC 2.3.1.9, 2.3.1.16
   CoA + 3-Oxostearoyl-CoA → H+ + Acetyl-CoA + Palmitoyl-CoA  (cytosol)
   Genes: MAHDIM_08525 or MAHDIM_10125

19. 3alpha,7alpha,12alpha-trihydroxy-5beta-cholanoyl-CoA:propanoyl-CoA C-acyltransferase, EC 2.3.1.176, 2.3.1.154
   Propionyl-CoA + Choloyl-CoA ⇌ CoA + 3alpha,7alpha,12alpha-Trihydroxy-5beta-24-oxocholestanoyl-CoA  (cytosol)
   Genes: MAHDIM_08525 or MAHDIM_10125
   KEGG R03719; MetaNetX MNXR108369

20. acetyl-CoA C-acyltransferase, putative / 3-ketoacyl-CoA thiolase, putative, EC 2.3.1.9, 2.3.1.16
   CoA + 3alpha,7alpha-Dihydroxy-5beta-24-oxocholestanoyl-CoA → Propionyl-CoA + Chenodeoxyglycocholoyl-CoA  (cytosol)
   Genes: MAHDIM_08525 or MAHDIM_10125

21. 4,8,12-Trimethyltridecanoyl-CoA:propanoyl-CoA C2-4,8,12-trimethyltridecanoyltransferase, EC 2.3.1.176, 2.3.1.154
   Propionyl-CoA + 4,8,12-Trimethyltridecanoyl-CoA ⇌ CoA + 3-Oxopristanoyl-CoA  (cytosol)
   Genes: MAHDIM_08525 or MAHDIM_10125
   KEGG R05330; MetaNetX MNXR109488

22. Propanoyl-CoA:acetyl-CoA C-acyltransferase, EC 2.3.1.176, 2.3.1.154
   Propionyl-CoA + Chenodeoxycholoyl-CoA ⇌ CoA + 3alpha,7alpha-Dihydroxy-5beta-24-oxocholestanoyl-CoA  (cytosol)
   Genes: MAHDIM_08525 or MAHDIM_10125
   KEGG R04811; MetaNetX MNXR109135

Genes: MAHDIM_08525, MAHDIM_10125